# Cardiolipin Biosynthesis CL(12:0/i-17:0/i-18:0/22:0) (SMP0268900)

Organism: Mus musculus
Category: Metabolite Pathway / Metabolic

## Summary
Cardiolipin (CL) is an important component of the inner mitochondrial membrane where it constitutes about 20% of the total lipid composition. It is essential for the optimal function of numerous enzymes that are involved in mitochondrial energy metabolism (Wikipedia). Cardiolipin biosynthesis occurs mainly in the mitochondria, but there also exists an alternative synthesis route for CDP-diacylglycerol that takes place in the endoplasmic reticulum. This second route may supplement this pathway. All membrane-localized enzymes are coloured dark green in the image. First, dihydroxyacetone phosphate (or glycerone phosphate) from glycolysis is used by the cytosolic enzyme glycerol-3-phosphate dehydrogenase [NAD(+)] to synthesize sn-glycerol 3-phosphate. Second, the mitochondrial outer membrane enzyme glycerol-3-phosphate acyltransferase esterifies an acyl-group to the sn-1 position of sn-glycerol 3-phosphate to form 1-acyl-sn-glycerol 3-phosphate (lysophosphatidic acid or LPA). Third, the enzyme 1-acyl-sn-glycerol-3-phosphate acyltransferase converts LPA into phosphatidic acid (PA or 1,2-diacyl-sn-glycerol 3-phosphate) by esterifying an acyl-group to the sn-2 position of the glycerol backbone. PA is then transferred to the inner mitochondrial membrane to continue cardiolipin synthesis. Fourth, magnesium-dependent phosphatidate cytidylyltransferase catalyzes the conversion of PA into CDP-diacylglycerol. Fifth, CDP-diacylglycerol--glycerol-3-phosphate 3-phosphatidyltransferase synthesizes phosphatidylglycerophosphate (PGP). Sixth, phosphatidylglycerophosphatase and protein-tyrosine phosphatase dephosphorylates PGP to form phosphatidylglycerol (PG). Last, cardiolipin synthase catalyzes the synthesis of cardiolipin by transferring a phosphatidyl group from a second CDP-diacylglycerol to PG. It requires a divalent metal cation cofactor.

## References
PMID 3027100, PMID 3755721, PMID 3015943, PMID 1721057, PMID 16682971, PMID 16141072